One subsystem of HOT1A3_Union_nogap_model_SEED_model (wosnat/HOT1A3-model), a genome-scale metabolic model of an organism or community that the file does not name: 7 reactions and 5 genes.
The model file names no subsystems; reactions are grouped by the subsystem or pathway that their identifiers have in BiGG, VMH, KEGG or MetaCyc, so a group may be only a fragment of its pathway.

- ATP + BIOT → PPi + Biotinyl-5-AMP in the cytosol_0. Biotin:CoA ligase (AMP-forming) (EC 6.2.1.11, 6.3.4.10, 6.3.4.11), encoded by ACZ81_RS16965.
- Biotinyl-5-AMP + Apo-[carboxylase] ⇌ AMP + H+ + Holo-[carboxylase] in the cytosol_0. Biotinyl-5'-AMP:apo-[carboxylase] ligase (AMP-forming) (EC 6.3.4.10, 6.3.4.11, 6.3.4.15), encoded by ACZ81_RS16965.
- L-Alanine + H+ + Pimeloyl-CoA → CoA + CO2 + 8-Amino-7-oxononanoate in the cytosol_0. 6 Carboxyhexanoyl CoA L alanine C carboxyhexanoyltransferase decarboxylating (EC 2.3.1.47), encoded by ACZ81_RS06670.
- S-Adenosyl-L-methionine + 8-Amino-7-oxononanoate ⇌ 7-8-Diaminononanoate + S-Adenosyl-4-methylthio-2-oxobutanoate in the cytosol_0. S-Adenosyl-L-methionine:8-amino-7-oxononanoate aminotransferase (EC 2.6.1.62), encoded by ACZ81_RS06660.
- ATP + CO2 + 7-8-Diaminononanoate → ADP + Phosphate + 3 H+ + Dethiobiotin in the cytosol_0. 7,8-Diaminononanoate:carbon-dioxide cyclo-ligase (EC 6.3.3.3), encoded by ACZ81_RS06680.
- H2O + O-[S-(6-methoxycarbonylhexanoyl)pantetheine-4'-phosphoryl]-L-serine(1-) residue ⇌ Methanol + 7-Hydroxy-7-oxoheptanoyl-[acyl-carrier protein] in the cytosol_0. pimelyl acyl carrier protein methyl ester hydrolase (EC 3.1.1.85), encoded by ACZ81_RS19470.
- L-Alanine + H+ + 7-Hydroxy-7-oxoheptanoyl-[acyl-carrier protein] → CO2 + 8-Amino-7-oxononanoate + ACP in the cytosol_0. RXN-11484 (EC 2.3.1.47), encoded by ACZ81_RS06670.

Subsystem: Biotin metabolism